Glycine and Serine Metabolism in an organism or community that the file does not name
Subsystem of modelGb1_bin20 (Angione-Lab/XTREAM-WP2-metabolic-modelling), a genome-scale metabolic model of an organism or community that the file does not name. It holds 5 reactions and 5 genes.
The model file names no subsystems; reactions are grouped by the subsystem or pathway that their identifiers have in BiGG, VMH, KEGG or MetaCyc, so a group may be only a fragment of its pathway.

1. Glycine hydroxymethyltransferase, reversible (GHMT2r), EC 2.1.2.1
   L-Serine + 5,6,7,8-Tetrahydrofolate <=> Glycine + H2O + 5,10-Methylenetetrahydrofolate  (cytosol)
   Genes: NODE_57754_length_2249_cov_30_058341

2. Glycerate kinase (GLYCK2), EC 2.7.1.165, 2.7.1.31
   ATP + (R)-Glycerate => D-Glycerate 2-phosphate + ADP + H+  (cytosol)

3. Phosphoglycerate dehydrogenase (PGCD), EC 1.1.1.95
   3-Phospho-D-glycerate + NAD+ => 3-Phosphohydroxypyruvate + H+ + NADH  (cytosol)
   Genes: NODE_11705_length_5697_cov_27_799007 or NODE_154234_length_1205_cov_22_000000 or NODE_96924_length_1632_cov_31_268231

4. Phosphoserine transaminase (PSERT), EC 2.6.1.52
   3-Phosphohydroxypyruvate + L-Glutamate => 2-Oxoglutarate + O-Phospho-L-serine  (cytosol)
   Genes: NODE_11705_length_5697_cov_27_799007

5. L-threonine dehydrogenase (THRD), EC 1.1.1.103
   NAD+ + L-Threonine => L-2-Amino-3-oxobutanoate + H+ + NADH  (cytosol)
   Genes: NODE_156483_length_1193_cov_39_644991